One subsystem of Ruminiclostridium_9 (cgj-tang/MAMBO_MCMC_run), a genome-scale metabolic model of Acetivibrio thermocellus DSM 2360: 21 reactions and 17 genes.
The model file names no subsystems; reactions are grouped by the subsystem or pathway that their identifiers have in BiGG, VMH, KEGG or MetaCyc, so a group may be only a fragment of its pathway.

- H2O + H+ + Creatinine ⇌ NH3 + N-Methylhydantoin in the cytosol_0. Creatinine iminohydrolase (EC 3.5.4.1, 3.5.4.21), encoded by fig|572545.3.peg.1715.
- NH3 + 2,5-Dioxopentanoate → H2O + H+ + 1-Pyrroline-4-hydroxy-2-carboxylate in the cytosol_0. 1-Pyrroline-4-hydroxy-2-carboxylate aminohydrolase (decyclizing) (EC 3.5.4.22), encoded by fig|572545.3.peg.1713.
- H2O + NADP + gamma-glutamyl-gamma-butyraldehyde → NADPH + 2 H+ + gamma-Glutamyl-GABA in the cytosol_0. gamma-glutamyl-gamma aminobutyric acid dehydrogenase (EC 1.2.1.-), encoded by fig|572545.3.peg.2370.
- 2-Oxoglutarate + N-Acetylornithine ⇌ L-Glutamate + 2-Acetamido-5-oxopentanoate in the cytosol_0. N2-Acetyl-L-ornithine:2-oxoglutarate aminotransferase (EC 2.6.1.11), encoded by fig|572545.3.peg.2551.
- ATP + L-Glutamate ⇌ ADP + L-Glutamyl 5-phosphate in the cytosol_0. ATP:L-glutamate 5-phosphotransferase (EC 2.7.2.11), encoded by fig|572545.3.peg.490.
- NADPH + H+ + L-Glutamyl 5-phosphate → NADP + Phosphate + L-Glutamate5-semialdehyde in the cytosol_0. L glutamate 5 semialdehyde NADP 5 oxidoreductase phosphorylating (EC 1.2.1.41), encoded by fig|572545.3.peg.1969.
- L-Glutamate5-semialdehyde → H2O + H+ + 1-Pyrroline-5-carboxylate in the cytosol_0. L-glutamate 5-semialdehyde dehydratase (spontaneous), encoded by unknown gene.
- NADP + L-Proline ⇌ NADPH + 2 H+ + 1-Pyrroline-5-carboxylate in the cytosol_0. L-Proline:NADP+ 5-oxidoreductase (EC 1.5.1.2), encoded by fig|572545.3.peg.978.
- NAD + L-Proline ⇌ NADH + 2 H+ + 1-Pyrroline-5-carboxylate in the cytosol_0. L-Proline:NAD+ 5-oxidoreductase (EC 1.5.1.2), encoded by fig|572545.3.peg.978.
- Acetyl-CoA + L-Glutamate → CoA + H+ + N-Acetyl-L-glutamate in the cytosol_0. Acetyl-CoA:L-glutamate N-acetyltransferase (EC 2.3.1.1), encoded by fig|572545.3.peg.1688.
- L-Glutamate + N-Acetylornithine ⇌ Ornithine + N-Acetyl-L-glutamate in the cytosol_0. N2-Acetyl-L-ornithine:L-glutamate N-acetyltransferase (EC 2.3.1.35), encoded by fig|572545.3.peg.1688.
- Ornithine + H+ → CO2 + Putrescine in the cytosol_0. L ornithine carboxy lyase putrescine forming (EC 4.1.1.17), encoded by fig|572545.3.peg.992.
- Ornithine + Carbamoylphosphate → Phosphate + H+ + Citrulline in the cytosol_0. Carbamoyl-phosphate:L-ornithine carbamoyltransferase (EC 2.1.3.3), encoded by fig|572545.3.peg.2548.
- ATP + N-Acetyl-L-glutamate ⇌ ADP + n-acetylglutamyl-phosphate in the cytosol_0. ATP:N-acetyl-L-glutamate 5-phosphotransferase (EC 2.7.2.8), encoded by (fig|572545.3.peg.2553) or (fig|572545.3.peg.2553).
- NADPH + H+ + n-acetylglutamyl-phosphate → NADP + Phosphate + 2-Acetamido-5-oxopentanoate in the cytosol_0. N acetyl L glutamate 5 semialdehyde NADP 5 oxidoreductase phosphrylating (EC 1.2.1.38), encoded by fig|572545.3.peg.2554.
- H2O + 4-Guanidinobutanamide → NH3 + 4-Guanidinobutanoate in the cytosol_0. 4-Guanidinobutanamide amidohydrolase (EC 3.5.1.4), encoded by fig|572545.3.peg.1934.
- L-Arginine + H+ → CO2 + Agmatine in the cytosol_0. L arginine carboxy lyase agmatine forming (EC 4.1.1.19), encoded by (fig|572545.3.peg.2863) or (fig|572545.3.peg.1201).
- H2O + Agmatine → Urea + Putrescine in the cytosol_0. Agmatine amidinohydrolase (EC 3.5.3.11), encoded by fig|572545.3.peg.668.
- H2O + NADP + 4-Aminobutanal → NADPH + 2 H+ + GABA in the cytosol_0. 4-Aminobutyraldehyde:NAD+ oxidoreductase (EC 1.2.1.3), encoded by fig|572545.3.peg.2620.
- H2O + NAD + 4-Aminobutanal → NADH + 2 H+ + GABA in the cytosol_0. 4-aminobutanal:NAD+ 1-oxidoreductase (EC 1.2.1.-, 1.2.1.19, 1.2.1.3), encoded by (fig|572545.3.peg.2620) or (fig|572545.3.peg.2370).
- H2O + NAD + gamma-glutamyl-gamma-butyraldehyde → NADH + 2 H+ + gamma-Glutamyl-GABA in the cytosol_0. rxn05126 (EC 1.2.1.-), encoded by fig|572545.3.peg.2370.

Genes: fig|572545.3.peg.490, fig|572545.3.peg.1688, fig|572545.3.peg.1715, fig|572545.3.peg.992, fig|572545.3.peg.1713, fig|572545.3.peg.2370, fig|572545.3.peg.2551, fig|572545.3.peg.1934, fig|572545.3.peg.2863, fig|572545.3.peg.1201, fig|572545.3.peg.2553, fig|572545.3.peg.978, fig|572545.3.peg.668, fig|572545.3.peg.2620, fig|572545.3.peg.1969, fig|572545.3.peg.2554, fig|572545.3.peg.2548

Subsystem: Arginine and proline metabolism